Generated by homology with MetaCyc database (JunGeng/Microbiota-D3): anhydromuropeptides recycling I
Organism: Dorea longicatena DSM 13814
6 reactions and 5 genes.

- N-Acetyl-D-glucosamine 6-phosphate + H2O -> acetate + D-Glucosamine phosphate in the system. N-acetylglucosamine-6-phosphate deacetylase (EC 3.5.1.25), encoded by nagA.
- D-Glucosamine phosphate <-> alpha-D-glucosamine 1-phosphate in the system. phosphoglucosamine mutase (EC 5.4.2.10), encoded by glmM.
- acetyl-CoA + alpha-D-glucosamine 1-phosphate -> CoA + N-acetyl-alpha-D-glucosamine 1-phosphate + H+ in the system. glucosamine-1-phosphate N-acetyltransferase;glucosamine-1-phosphate acetyltransferase (EC 2.3.1.157), encoded by NQ508_RS08310.
- N-acetyl-alpha-D-glucosamine 1-phosphate + H+ + UTP -> diphosphate + UDP-N-acetyl-alpha-D-glucosamine in the system. UDP-N-acetylglucosamine pyrophosphorylase;N-acetylglucosamine-1-phosphate uridylyltransferase;N-acetylglucosamine-1-phosphate uridyltransferase;UDP-N-acetylglucosamine diphosphorylase (EC 2.7.7.23), encoded by NQ508_RS08310.
- phosphoenolpyruvate + UDP-N-acetyl-alpha-D-glucosamine -> phosphate + UDP-N-acetyl-alpha-D-glucosamine-enolpyruvate in the system. UDP-N-acetylglucosamine 1-carboxyvinyltransferase;UDP-N-acetylglucosamine enolpyruvyl transferase (EC 2.5.1.7), encoded by NQ508_RS12815.
- NADPH + H+ + UDP-N-acetyl-alpha-D-glucosamine-enolpyruvate -> NADP+ + UDP-N-acetyl-alpha-D-muramate in the system. UDP-N-acetylenolpyruvylglucosamine reductase;UDP-N-acetylenolpyruvoylglucosamine reductase (EC 1.3.1.98), encoded by murB.